RECON1 (escher/escher.github.io): Glycosylphosphatidylinositol (GPI)-anchor biosynthesis
Organism: Homo sapiens
32 reactions and 23 genes.
The model file names no subsystems; reactions are grouped by the subsystem or pathway that their identifiers have in BiGG, VMH, KEGG or MetaCyc, so a group may be only a fragment of its pathway.

1. glycophosphatidylinositol (GPI) deacylase, endoplasmic reticulum
   (phosphoethanolaminyl-dimannosyl),(phosphoethanolaminyl)-mannosyl-glucosaminyl-acylphosphatidylinositol + H2O -> H+ + Hexadecanoate (n-C16:0) + deacylated-(phosphoethanolaminyl-dimannosyl),(phosphoethanolaminyl)-mannosyl-glucosaminyl-acylphosphatidylinositol  (endoplasmic reticulum)
   Genes: PGAP1

2. GlcN-acylPI mannosyltransferase, endoplasmic reticulum
   glucosaminyl-acylphosphatidylinositol + 0.1 Dolichyl phosphate D-mannose, human liver homolog -> H+ + mannosyl-glucosaminyl-acylphosphatidylinositiol (H2) + 0.1 Dolichol phosphate, human liver homolog  (endoplasmic reticulum)
   Genes: PIGM and PIGX

3. H2 phosphoethanolaminyl transferase, endoplasmic reticulum
   mannosyl-glucosaminyl-acylphosphatidylinositiol (H2) + phosphatidylethanolamine (homo sapiens) -> diacylglycerol (homo sapiens) + phosphoethanolaminyl-mannosyl-glucosylaminyl-acylphosphatidylinositol (H5)  (endoplasmic reticulum)
   Genes: PIGN or PIGN

4. H5 mannosyltransferase, endoplasmic reticulum
   phosphoethanolaminyl-mannosyl-glucosylaminyl-acylphosphatidylinositol (H5) + 0.1 Dolichyl phosphate D-mannose, human liver homolog -> (mannosyl),(phosphoethanolaminyl)-mannosyl-glucosylaminyl-acylphosphatidylinositol (B) + H+ + 0.1 Dolichol phosphate, human liver homolog  (endoplasmic reticulum)
   Genes: PIGV

5. B mannosyltransferase, endoplasmic reticulum
   (mannosyl),(phosphoethanolaminyl)-mannosyl-glucosylaminyl-acylphosphatidylinositol (B) + 0.1 Dolichyl phosphate D-mannose, human liver homolog -> H+ + 0.1 Dolichol phosphate, human liver homolog + (dimannosyl),(phosphoethanolaminyl)-mannosyl-glucosylaminyl-acylphosphatidylinositol (H6)  (endoplasmic reticulum)
   Genes: PIGB

6. H6 phosphoethanolaminyl transferase, endoplasmic reticulum
   (dimannosyl),(phosphoethanolaminyl)-mannosyl-glucosylaminyl-acylphosphatidylinositol (H6) + phosphatidylethanolamine (homo sapiens) -> diacylglycerol (homo sapiens) + (phosphoethanolaminyl-dimannosyl),(phosphoethanolaminyl)-mannosyl-glucosaminyl-acylphosphatidylinositol (H7)  (endoplasmic reticulum)
   Genes: (PIGF and PIGO) or (PIGF and PIGO) or (PIGF and PIGO) or (PIGF and PIGO)

7. H7 phosphoethanolaminyl transferase, endoplasmic reticulum
   (phosphoethanolaminyl-dimannosyl),(phosphoethanolaminyl)-mannosyl-glucosaminyl-acylphosphatidylinositol (H7) + phosphatidylethanolamine (homo sapiens) -> diacylglycerol (homo sapiens) + glycophosphatidylinositol (GPI) anchor precursor (3-(phosphoethanolaminyl-mannosyl)-glucosaminyl-acylphosphatidylinositol) (H8)  (endoplasmic reticulum)
   Genes: (PIGG and PIGF) or (PIGG and PIGF)

8. H8 mannosyltransferase, endoplasmic reticulum
   glycophosphatidylinositol (GPI) anchor precursor (3-(phosphoethanolaminyl-mannosyl)-glucosaminyl-acylphosphatidylinositol) (H8) + 0.1 Dolichyl phosphate D-mannose, human liver homolog -> mannosyl-3-(phosphoethanolaminyl-mannosyl)-glucosaminyl-acylphosphatidylinositol (M4A) + H+ + 0.1 Dolichol phosphate, human liver homolog  (endoplasmic reticulum)
   Genes: PIGZ

9. M4A transamidase, endoplasmic reticulum
   glycophosphatidylinositol (GPI)-anchored protein precursor + mannosyl-3-(phosphoethanolaminyl-mannosyl)-glucosaminyl-acylphosphatidylinositol (M4A) -> mannosyl-3-(phosphoethanolaminyl-mannosyl)-glucosaminyl-acylphosphatidylinositol-Protein (M4A) + glycophosphatidylinositol (GPI) signal sequence (C-terminal peptide)  (endoplasmic reticulum)
   Genes: PIGU and GPAA1 and PIGK and PIGS

10. H8 mannosyltransferase, endoplasmic reticulum
   glycophosphatidylinositol (GPI) anchor precursor (3-(phosphoethanolaminyl-mannosyl)-glucosaminyl-acylphosphatidylinositol) (H8) + 0.1 Dolichyl phosphate D-mannose, human uterine homolog -> 0.1 Dolichol phosphate, human uterine homolog + mannosyl-3-(phosphoethanolaminyl-mannosyl)-glucosaminyl-acylphosphatidylinositol (M4A) + H+  (endoplasmic reticulum)
   Genes: PIGZ

11. H8 transamidase, endoplasmic reticulum
   glycophosphatidylinositol (GPI)-anchored protein precursor + glycophosphatidylinositol (GPI) anchor precursor (3-(phosphoethanolaminyl-mannosyl)-glucosaminyl-acylphosphatidylinositol) (H8) -> glycophosphatidylinositol (GPI)-anchored protein + glycophosphatidylinositol (GPI) signal sequence (C-terminal peptide)  (endoplasmic reticulum)
   Genes: PIGU and GPAA1 and PIGK and PIGS and PIGT

12. glycophosphatidylinositol (GPI) deacylase, endoplasmic reticulum
   glycophosphatidylinositol (GPI)-anchored protein + H2O -> H+ + deacylated-glycophosphatidylinositol (GPI)-anchored protein + Hexadecanoate (n-C16:0)  (endoplasmic reticulum)
   Genes: PGAP1

13. H7 mannosyltransferase, endoplasmic reticulum
   0.1 Dolichyl phosphate D-mannose, human liver homolog + (phosphoethanolaminyl-dimannosyl),(phosphoethanolaminyl)-mannosyl-glucosaminyl-acylphosphatidylinositol (H7) -> ({[(mannosyl),(phosphoethanolaminyl)]-dimannosyl},{phosphoethanolaminyl})-mannosyl-glucosaminyl-acylphosphatidylinositol (M4B) + H+ + 0.1 Dolichol phosphate, human liver homolog  (endoplasmic reticulum)
   Genes: PIGZ

14. M4B phosphoethanolaminyl transferase, endoplasmic reticulum
   ({[(mannosyl),(phosphoethanolaminyl)]-dimannosyl},{phosphoethanolaminyl})-mannosyl-glucosaminyl-acylphosphatidylinositol (M4B) + phosphatidylethanolamine (homo sapiens) -> mannosyl-3-(phosphoethanolaminyl-mannosyl)-glucosaminyl-acylphosphatidylinositol (M4A) + diacylglycerol (homo sapiens)  (endoplasmic reticulum)
   Genes: (PIGG and PIGF) or (PIGG and PIGF)

15. M4B transamidase, endoplasmic reticulum
   glycophosphatidylinositol (GPI)-anchored protein precursor + ({[(mannosyl),(phosphoethanolaminyl)]-dimannosyl},{phosphoethanolaminyl})-mannosyl-glucosaminyl-acylphosphatidylinositol (M4B) -> glycophosphatidylinositol (GPI) signal sequence (C-terminal peptide) + ({[(mannosyl),(phosphoethanolaminyl)]-dimannosyl},{phosphoethanolaminyl})-mannosyl-glucosaminyl-acylphosphatidylinositol-Protein (M4B)  (endoplasmic reticulum)
   Genes: PIGU and GPAA1 and PIGK and PIGS and PIGT

16. H7 mannosyltransferase, endoplasmic reticulum
   0.1 Dolichyl phosphate D-mannose, human uterine homolog + (phosphoethanolaminyl-dimannosyl),(phosphoethanolaminyl)-mannosyl-glucosaminyl-acylphosphatidylinositol (H7) -> 0.1 Dolichol phosphate, human uterine homolog + ({[(mannosyl),(phosphoethanolaminyl)]-dimannosyl},{phosphoethanolaminyl})-mannosyl-glucosaminyl-acylphosphatidylinositol (M4B) + H+  (endoplasmic reticulum)
   Genes: PIGZ

17. H6 mannosyltransferase, endoplasmic reticulum
   0.1 Dolichyl phosphate D-mannose, human liver homolog + (dimannosyl),(phosphoethanolaminyl)-mannosyl-glucosylaminyl-acylphosphatidylinositol (H6) -> (trimannosyl),(phosphoethanolaminyl)-mannosyl-glucosaminyl-acylphosphatidylinositol (M4C) + H+ + 0.1 Dolichol phosphate, human liver homolog  (endoplasmic reticulum)
   Genes: PIGZ

18. M4C phosphoethanolaminyl transferase, endoplasmic reticulum
   (trimannosyl),(phosphoethanolaminyl)-mannosyl-glucosaminyl-acylphosphatidylinositol (M4C) + phosphatidylethanolamine (homo sapiens) -> ({[(mannosyl),(phosphoethanolaminyl)]-dimannosyl},{phosphoethanolaminyl})-mannosyl-glucosaminyl-acylphosphatidylinositol (M4B) + diacylglycerol (homo sapiens)  (endoplasmic reticulum)
   Genes: (PIGF and PIGO) or (PIGF and PIGO) or (PIGF and PIGO) or (PIGF and PIGO)

19. H6 mannosyltransferase, endoplasmic reticulum
   0.1 Dolichyl phosphate D-mannose, human uterine homolog + (dimannosyl),(phosphoethanolaminyl)-mannosyl-glucosylaminyl-acylphosphatidylinositol (H6) -> 0.1 Dolichol phosphate, human uterine homolog + H+ + (trimannosyl),(phosphoethanolaminyl)-mannosyl-glucosaminyl-acylphosphatidylinositol (M4C)  (endoplasmic reticulum)
   Genes: PIGZ

20. B mannosyltransferase, endoplasmic reticulum
   (mannosyl),(phosphoethanolaminyl)-mannosyl-glucosylaminyl-acylphosphatidylinositol (B) + 0.1 Dolichyl phosphate D-mannose, human uterine homolog -> 0.1 Dolichol phosphate, human uterine homolog + H+ + (dimannosyl),(phosphoethanolaminyl)-mannosyl-glucosylaminyl-acylphosphatidylinositol (H6)  (endoplasmic reticulum)
   Genes: PIGB

21. H5 mannosyltransferase, endoplasmic reticulum
   phosphoethanolaminyl-mannosyl-glucosylaminyl-acylphosphatidylinositol (H5) + 0.1 Dolichyl phosphate D-mannose, human uterine homolog -> 0.1 Dolichol phosphate, human uterine homolog + H+ + (mannosyl),(phosphoethanolaminyl)-mannosyl-glucosylaminyl-acylphosphatidylinositol (B)  (endoplasmic reticulum)
   Genes: PIGV

22. H2 mannosyltransferase, endoplasmic reticulum
   mannosyl-glucosaminyl-acylphosphatidylinositiol (H2) + 0.1 Dolichyl phosphate D-mannose, human liver homolog -> H+ + 0.1 Dolichol phosphate, human liver homolog + dimannosyl-glucosaminyl-acylphosphatidylinositol (H3)  (endoplasmic reticulum)
   Genes: PIGV

23. H3 phosphoethanolaminyl transferase, endoplasmic reticulum
   phosphatidylethanolamine (homo sapiens) + dimannosyl-glucosaminyl-acylphosphatidylinositol (H3) -> (mannosyl),(phosphoethanolaminyl)-mannosyl-glucosylaminyl-acylphosphatidylinositol (B) + diacylglycerol (homo sapiens)  (endoplasmic reticulum)
   Genes: PIGN or PIGN

24. H3 mannosyltransferase, endoplasmic reticulum
   0.1 Dolichyl phosphate D-mannose, human liver homolog + dimannosyl-glucosaminyl-acylphosphatidylinositol (H3) -> trimannosyl-glucosaminyl-acylphosphatidylinositol (H4) + H+ + 0.1 Dolichol phosphate, human liver homolog  (endoplasmic reticulum)
   Genes: PIGB

25. H4 phosphoethanolaminyl transferase, endoplasmic reticulum
   trimannosyl-glucosaminyl-acylphosphatidylinositol (H4) + phosphatidylethanolamine (homo sapiens) -> diacylglycerol (homo sapiens) + phosphoethanolaminyl-trimannosyl-glucosaminyl-acylphosphatidylinositol (H6')  (endoplasmic reticulum)
   Genes: (PIGF and PIGO) or (PIGF and PIGO) or (PIGF and PIGO) or (PIGF and PIGO)

26. H4 phosphoethanolaminyl transferase, endoplasmic reticulum
   trimannosyl-glucosaminyl-acylphosphatidylinositol (H4) + phosphatidylethanolamine (homo sapiens) -> (dimannosyl),(phosphoethanolaminyl)-mannosyl-glucosylaminyl-acylphosphatidylinositol (H6) + diacylglycerol (homo sapiens)  (endoplasmic reticulum)
   Genes: PIGN or PIGN

27. H3 mannosyltransferase, endoplasmic reticulum
   0.1 Dolichyl phosphate D-mannose, human uterine homolog + dimannosyl-glucosaminyl-acylphosphatidylinositol (H3) -> 0.1 Dolichol phosphate, human uterine homolog + trimannosyl-glucosaminyl-acylphosphatidylinositol (H4) + H+  (endoplasmic reticulum)
   Genes: PIGB

28. H2 mannosyltransferase, endoplasmic reticulum
   mannosyl-glucosaminyl-acylphosphatidylinositiol (H2) + 0.1 Dolichyl phosphate D-mannose, human uterine homolog -> 0.1 Dolichol phosphate, human uterine homolog + H+ + dimannosyl-glucosaminyl-acylphosphatidylinositol (H3)  (endoplasmic reticulum)
   Genes: PIGV

29. GlcN-acylPI mannosyltransferase, endoplasmic reticulum
   glucosaminyl-acylphosphatidylinositol + 0.1 Dolichyl phosphate D-mannose, human uterine homolog -> 0.1 Dolichol phosphate, human uterine homolog + H+ + mannosyl-glucosaminyl-acylphosphatidylinositiol (H2)  (endoplasmic reticulum)
   Genes: PIGM and PIGX

30. Phosphatidylinositol N-acetylglucosaminyltransferase
   uacgam(c) + pail_hs(c) -> udp(c) + h(c) + acgpail_hs(c)  (cytosol)
   Genes: (DPM2 and PIGP and PIGA and PIGC and PIGH and PIGQ) or (DPM2 and PIGP and PIGA and PIGC and PIGH and PIGQ) or (DPM2 and PIGP and PIGA and PIGC and PIGH and PIGQ) or (DPM2 and PIGP and PIGA and PIGC and PIGH and PIGQ) or (DPM2 and PIGP and PIGA and PIGC and PIGH and PIGQ) or (DPM2 and PIGP and PIGA and PIGC and PIGH and PIGQ) or (DPM2 and PIGP and PIGA and PIGC and PIGH and PIGQ) or (DPM2 and PIGP and PIGA and PIGC and PIGH and PIGQ) or (DPM2 and PIGP and PIGA and PIGC and PIGH and PIGQ) or (DPM2 and PIGP and PIGA and PIGC and PIGH and PIGQ) or (DPM2 and PIGP and PIGA and PIGC and PIGH and PIGQ) or (DPM2 and PIGP and PIGA and PIGC and PIGH and PIGQ) or (DPM2 and PIGP and PIGA and PIGC and PIGH and PIGQ) or (DPM2 and PIGP and PIGA and PIGC and PIGH and PIGQ) or (DPM2 and PIGP and PIGA and PIGC and PIGH and PIGQ) or (DPM2 and PIGP and PIGA and PIGC and PIGH and PIGQ) or (DPM2 and PIGP and PIGA and PIGC and PIGH and PIGQ) or (DPM2 and PIGP and PIGA and PIGC and PIGH and PIGQ) or (DPM2 and PIGP and PIGA and PIGC and PIGH and PIGQ) or (DPM2 and PIGP and PIGA and PIGC and PIGH and PIGQ) or (DPM2 and PIGP and PIGA and PIGC and PIGH and PIGQ) or (DPM2 and PIGP and PIGA and PIGC and PIGH and PIGQ) or (DPM2 and PIGP and PIGA and PIGC and PIGH and PIGQ) or (DPM2 and PIGP and PIGA and PIGC and PIGH and PIGQ) or (DPM2 and PIGP and PIGA and PIGC and PIGH and PIGQ) or (DPM2 and PIGP and PIGA and PIGC and PIGH and PIGQ) or (DPM2 and PIGP and PIGA and PIGC and PIGH and PIGQ) or (DPM2 and PIGP and PIGA and PIGC and PIGH and PIGQ) or (DPM2 and PIGP and PIGA and PIGC and PIGH and PIGQ) or (DPM2 and PIGP and PIGA and PIGC and PIGH and PIGQ) or (DPM2 and PIGP and PIGA and PIGC and PIGH and PIGQ) or (DPM2 and PIGP and PIGA and PIGC and PIGH and PIGQ) or (DPM2 and PIGP and PIGA and PIGC and PIGH and PIGQ) or (DPM2 and PIGP and PIGA and PIGC and PIGH and PIGQ) or (DPM2 and PIGP and PIGA and PIGC and PIGH and PIGQ) or (DPM2 and PIGP and PIGA and PIGC and PIGH and PIGQ) or (DPM2 and PIGP and PIGA and PIGC and PIGH and PIGQ) or (DPM2 and PIGP and PIGA and PIGC and PIGH and PIGQ) or (DPM2 and PIGP and PIGA and PIGC and PIGH and PIGQ) or (DPM2 and PIGP and PIGA and PIGC and PIGH and PIGQ) or (DPM2 and PIGP and PIGA and PIGC and PIGH and PIGQ) or (DPM2 and PIGP and PIGA and PIGC and PIGH and PIGQ) or (DPM2 and PIGP and PIGA and PIGC and PIGH and PIGQ) or (DPM2 and PIGP and PIGA and PIGC and PIGH and PIGQ) or (DPM2 and PIGP and PIGA and PIGC and PIGH and PIGQ) or (DPM2 and PIGP and PIGA and PIGC and PIGH and PIGQ) or (DPM2 and PIGP and PIGA and PIGC and PIGH and PIGQ) or (DPM2 and PIGP and PIGA and PIGC and PIGH and PIGQ) or (DPM2 and PIGP and PIGA and PIGC and PIGH and PIGQ) or (DPM2 and PIGP and PIGA and PIGC and PIGH and PIGQ) or (DPM2 and PIGP and PIGA and PIGC and PIGH and PIGQ) or (DPM2 and PIGP and PIGA and PIGC and PIGH and PIGQ) or (DPM2 and PIGP and PIGA and PIGC and PIGH and PIGQ) or (DPM2 and PIGP and PIGA and PIGC and PIGH and PIGQ) or (DPM2 and PIGP and PIGA and PIGC and PIGH and PIGQ) or (DPM2 and PIGP and PIGA and PIGC and PIGH and PIGQ) or (DPM2 and PIGP and PIGA and PIGC and PIGH and PIGQ) or (DPM2 and PIGP and PIGA and PIGC and PIGH and PIGQ) or (DPM2 and PIGP and PIGA and PIGC and PIGH and PIGQ) or (DPM2 and PIGP and PIGA and PIGC and PIGH and PIGQ) or (DPM2 and PIGP and PIGA and PIGC and PIGH and PIGQ) or (DPM2 and PIGP and PIGA and PIGC and PIGH and PIGQ) or (DPM2 and PIGP and PIGA and PIGC and PIGH and PIGQ) or (DPM2 and PIGP and PIGA and PIGC and PIGH and PIGQ) or (DPM2 and PIGP and PIGA and PIGC and PIGH and PIGQ) or (DPM2 and PIGP and PIGA and PIGC and PIGH and PIGQ) or (DPM2 and PIGP and PIGA and PIGC and PIGH and PIGQ) or (DPM2 and PIGP and PIGA and PIGC and PIGH and PIGQ) or (DPM2 and PIGP and PIGA and PIGC and PIGH and PIGQ) or (DPM2 and PIGP and PIGA and PIGC and PIGH and PIGQ) or (DPM2 and PIGP and PIGA and PIGC and PIGH and PIGQ) or (DPM2 and PIGP and PIGA and PIGC and PIGH and PIGQ)

31. N-acetylglucosaminylphosphatidylinositol deacetylase, EC 3.5.1.89
   H2O + acgpail_hs(c) -> D-glucosaminylphosphatidylinositol + Acetate  (cytosol)
   Genes: PIGL

32. glucosaminylphosphatidyl inositol acetyltransferase
   Palmitoyl-CoA (n-C16:0CoA) + D-glucosaminylphosphatidylinositol -> CoA + glucosaminyl-acylphosphatidylinositol  (cytosol)
   Genes: PIGW

Genes: PIGL, PIGB, PIGW, PGAP1, PIGM, PIGX, PIGN, PIGV, PIGF, PIGO, PIGZ, PIGG, PIGU, GPAA1, PIGK, PIGS, PIGT, DPM2, PIGP, PIGA, PIGC, PIGH, PIGQ